Pathway: Ubiquinone and other terpenoid-quinone biosynthesis - Bacillus sp. N1-1
KEGG pathway bacn00130
Organism: Bacillus sp. N1-1 (Prokaryotes > Bacteria > Bacilli > Bacillus)
The steps and any description are KEGG's general ones. This genome's genes are matched to them by orthology.
Only part of this genome's gene assignments is listed here.
Class: Metabolism > Metabolism of cofactors and vitamins

[Reactions]
* Isochorismate => 2-Succinyl-5-enolpyruvyl-6-hydroxy-3-cyclohexene-1-carboxylate. Isochorismate + 2-Oxoglutarate <=> 2-Succinyl-5-enolpyruvyl-6-hydroxy-3-cyclohexene-1-carboxylate + CO2 (R08165, EC 2.2.1.9). Catalysed by 2-succinyl-5-enolpyruvyl-6-hydroxy-3-cyclohexene-1-carboxylate synthase: menD (GNK04_16880).
* (1R,6R)-6-Hydroxy-2-succinylcyclohexa-2,4-diene-1-carboxylate => 2-Succinylbenzoate. 2-Succinylbenzoate + H2O <=> (1R,6R)-6-Hydroxy-2-succinylcyclohexa-2,4-diene-1-carboxylate (R04031, EC 4.2.1.113). Catalysed by o-succinylbenzoate synthase: menC (GNK04_12215), menC (GNK04_16860).
* 2-Succinylbenzoate => 2-Succinylbenzoyl-CoA. ATP + 2-Succinylbenzoate + CoA <=> AMP + Diphosphate + 2-Succinylbenzoyl-CoA (R04030, EC 6.2.1.26). Catalysed by o-succinylbenzoate---CoA ligase: menE (GNK04_16865).
* 2-Succinylbenzoyl-CoA <=> 1,4-Dihydroxy-2-naphthoyl-CoA. 2-Succinylbenzoyl-CoA <=> 1,4-Dihydroxy-2-naphthoyl-CoA + H2O (R07263, EC 4.1.3.36). Catalysed by naphthoate synthase: menB (GNK04_16870).
* Phylloquinone => Phylloquinol. Phylloquinone + NADH + H+ <=> Phylloquinol + NAD+ (R03816, EC 1.6.5.2). Catalysed by NAD(P)H dehydrogenase (quinone): wrbA (GNK04_17800), wrbA (GNK04_22305).
* Menaquinone => Menaquinol. Menaquinone + H+ + NADH <=> Menaquinol + NAD+ (R02964, EC 1.6.5.2). Catalysed by NAD(P)H dehydrogenase (quinone): wrbA.

[Modules complete in this genome]
* Menaquinone biosynthesis, chorismate (+ polyprenyl-PP) => menaquinol (M00116)
